Cardiolipin Biosynthesis CL(i-13:0/a-13:0/i-12:0/i-24:0) (SMP0055388, PW056305)

Organism: Homo sapiens
Category: Disease

Summary:
Cardiolipin (CL) is an important component of the inner mitochondrial membrane where it constitutes about 20% of the total lipid composition. It is essential for the optimal function of numerous enzymes that are involved in mitochondrial energy metabolism. (Wikipedia) Cardiolipin biosynthesis occurs mainly in the mitochondria, but there also exists an alternative synthesis route for CDP-diacylglycerol that takes place in the endoplasmic reticulum. This second route may supplement this pathway. All membrane-localized enzymes are coloured dark green in the image. First, dihydroxyacetone phosphate (or glycerone phosphate) from glycolysis is used by the cytosolic enzyme glycerol-3-phosphate dehydrogenase [NAD(+)] to synthesize sn-glycerol 3-phosphate. Second, the mitochondrial outer membrane enzyme glycerol-3-phosphate acyltransferase esterifies an acyl-group to the sn-1 position of sn-glycerol 3-phosphate to form 1-acyl-sn-glycerol 3-phosphate (lysophosphatidic acid or LPA). Third, the enzyme 1-acyl-sn-glycerol-3-phosphate acyltransferase converts LPA into phosphatidic acid (PA or 1,2-diacyl-sn-glycerol 3-phosphate) by esterifying an acyl-group to the sn-2 position of the glycerol backbone. PA is then transferred to the inner mitochondrial membrane to continue cardiolipin synthesis. Fourth, magnesium-dependent phosphatidate cytidylyltransferase catalyzes the conversion of PA into CDP-diacylglycerol. Fifth, CDP-diacylglycerol--glycerol-3-phosphate 3-phosphatidyltransferase synthesizes phosphatidylglycerophosphate (PGP). Sixth, phosphatidylglycerophosphatase and protein-tyrosine phosphatase dephosphorylates PGP to form phosphatidylglycerol (PG). Last, cardiolipin synthase catalyzes the synthesis of cardiolipin by transferring a phosphatidyl group from a second CDP-diacylglycerol to PG. It requires a divalent metal cation cofactor. Newly synthesized cardiolipins undergo remodeling, a process carried out by the enzyme tafazzin. A mutated tafazzin gene disrupts this post-synthetic remodeling and causes Barth syndrome (BTHS), an X-linked human disease (PMID: 16973164). BTHS patients seem to lack acyl specificity and consequently, many potential cardiolipin species can exist (PMID: 16226238).

Proteins:
Phosphatidate cytidylyltransferase 2 (CDS2, O95674); Cardiolipin synthase (CRLS1, Q9UJA2); CDP-diacylglycerol--glycerol-3-phosphate 3-phosphatidyltransferase, mitochondrial (PGS1, Q32NB8); Glycerol-3-phosphate acyltransferase 1, mitochondrial (GPAM, Q9HCL2); Glycerol-3-phosphate dehydrogenase [NAD(+)], cytoplasmic (GPD1, P21695); Phosphatidylglycerophosphatase and protein-tyrosine phosphatase 1 (PTPMT1, Q8WUK0); 1-acyl-sn-glycerol-3-phosphate acyltransferase epsilon (AGPAT5, Q9NUQ2)

Metabolites:
Anteisotridecanoyl-CoA; CDP-DG(i-12:0/i-24:0); CDP-DG(i-13:0/a-13:0); CL(i-13:0/a-13:0/i-12:0/i-24:0); Coenzyme A; Cytidine monophosphate; Cytidine triphosphate; Dihydroxyacetone phosphate; Glycerol 3-phosphate; Hydrogen Ion; Isotridecanoyl-CoA; LPA(i-13:0/0:0); NAD; NADH; PA(i-13:0/a-13:0); PG(i-13:0/a-13:0); PGP(i-13:0/a-13:0); Phosphate; Pyrophosphate; Water

Steps:
1. NADH + Dihydroxyacetone phosphate + Hydrogen Ion => NAD + Glycerol 3-phosphate; catalysed by Glycerol-3-phosphate dehydrogenase [NAD(+)], cytoplasmic (GPD1)
2. Isotridecanoyl-CoA + Glycerol 3-phosphate => Coenzyme A + LPA(i-13:0/0:0); catalysed by Glycerol-3-phosphate acyltransferase 1, mitochondrial (GPAM)
3. Anteisotridecanoyl-CoA + LPA(i-13:0/0:0) => Coenzyme A + PA(i-13:0/a-13:0); catalysed by 1-acyl-sn-glycerol-3-phosphate acyltransferase epsilon (AGPAT5)
4. Cytidine triphosphate + PA(i-13:0/a-13:0) => CDP-DG(i-13:0/a-13:0) + Pyrophosphate; catalysed by Phosphatidate cytidylyltransferase 2 (CDS2); EC 2.7.7.41
5. CDP-DG(i-13:0/a-13:0) + Glycerol 3-phosphate => Cytidine monophosphate + PGP(i-13:0/a-13:0); catalysed by CDP-diacylglycerol--glycerol-3-phosphate 3-phosphatidyltransferase, mitochondrial (PGS1); EC 2.7.8.5
6. PGP(i-13:0/a-13:0) + Water => PG(i-13:0/a-13:0) + Phosphate; catalysed by Phosphatidylglycerophosphatase and protein-tyrosine phosphatase 1 (PTPMT1)
7. CDP-DG(i-12:0/i-24:0) + PG(i-13:0/a-13:0) => Cytidine monophosphate + CL(i-13:0/a-13:0/i-12:0/i-24:0); catalysed by Cardiolipin synthase (CRLS1)

Linked pathways:
Glycolysis via Dihydroxyacetone phosphate

References:
PMID 16678169, PMID 21173190, PMID 22409430, PMID 18238778, PMID 16460752, PMID 24549054, PMID 7772607, PMID 14702039, PMID 17974005